Path2Models BMID000000142598: Arginine and proline metabolism
Organism: Streptococcus pneumoniae SPN034156
26 reactions and 15 genes.
The model assigns no subsystems; reactions are grouped by the KEGG pathway of their KEGG reaction, so a group may be only a fragment of its pathway. Arrows are two-way because the pipeline did not curate directions.

1. L-Glutamate:ammonia ligase (ADP-forming), EC 6.3.1.2
   H(+) + L-glutamine zwitterion + ADP + phosphate ⇌ NH4(+) + ATP + L-glutamate  (intracellular)
   Genes: SPN034156_15230

2. L-Glutamate:NADP+ oxidoreductase (deaminating), EC 1.4.1.13, 1.4.1.2, 1.4.1.3, 1.4.1.4
   H2O + NADP(+) + L-glutamate ⇌ H(+) + NH4(+) + 2-oxoglutarate + NADPH  (intracellular)
   Genes: SPN034156_02540

3. L-glutamate:NAD+ oxidoreductase (deaminating), EC 1.4.1.2, 1.4.1.3, 1.4.1.4
   H2O + NAD(+) + L-glutamate ⇌ H(+) + NADH(2-) + NH4(+) + 2-oxoglutarate  (intracellular)
   Genes: SPN034156_02540

4. L-Proline:NAD+ 5-oxidoreductase, EC 1.5.1.2, 1.5.99.8
   H(+) + H(+) + NADH(2-) + (S)-1-pyrroline-5-carboxylate ⇌ L-proline + NAD(+)  (intracellular)
   Genes: SPN034156_18840

5. trans-4-Hydroxy-L-proline:NAD+ 5-oxidoreductase, EC 1.5.1.12, 1.5.1.2
   H(+) + H(+) + NADH(2-) + 1-pyrroline-3-hydroxy-5-carboxylate ⇌ NAD(+) + trans-4-hydroxy-L-proline zwitterion  (intracellular)
   Genes: SPN034156_18840

6. trans-4-Hydroxy-L-proline:NADP+ 5-oxidoreductase, EC 1.5.1.12, 1.5.1.2
   H(+) + H(+) + NADPH + 1-pyrroline-3-hydroxy-5-carboxylate ⇌ NADP(+) + trans-4-hydroxy-L-proline zwitterion  (intracellular)
   Genes: SPN034156_18840

7. trans-4-Hydroxy-L-proline:(acceptor) oxidoreductase, EC 1.5.-.-, 1.5.1.12, 1.5.99.8
   H(+) + FADH2 + 1-pyrroline-3-hydroxy-5-carboxylate ⇌ trans-4-hydroxy-L-proline zwitterion + FAD  (intracellular)
   Genes: SPN034156_18840

8. L-Proline:NADP+ 5-oxidoreductase, EC 1.5.1.2
   2 H(+) + (S)-1-pyrroline-5-carboxylate + NADPH ⇌ L-proline + NADP(+)  (intracellular)
   Genes: SPN034156_18840

9. L-glutamate-5-semialdehyde:NADP+ 5-oxidoreductase (phosphorylating), EC 1.2.1.41
   H(+) + L-gamma-glutamyl phosphate(2-) + NADPH ⇌ L-glutamic 5-semialdehyde zwitterion + NADP(+) + phosphate  (intracellular)
   Genes: SPN034156_18830

10. L-Arginine,NADPH:oxygen oxidoreductase (nitric-oxide-forming), EC 1.14.13.165, 1.14.13.39
   4 H2O + 2 L-citrulline zwitterion + 2 nitric oxide + 3 NADP(+) ⇌ H(+) + 4 dioxygen + 3 NADPH + 2 L-argininium(1+)  (intracellular)
   Genes: SPN034156_09750

11. 2-(Nomega-L-arginino)succinate arginine-lyase (fumarate-forming), EC 4.3.2.1
   L-argininium(1+) + fumarate(2-) ⇌ (N(omega)-L-arginino)succinate(1-)  (intracellular)
   Genes: SPN034156_12070

12. L-Citrulline:L-aspartate ligase (AMP-forming), EC 6.3.4.5
   H(+) + diphosphate(3-) + AMP + (N(omega)-L-arginino)succinate(1-) ⇌ L-citrulline zwitterion + ATP + L-aspartate(1-)  (intracellular)
   Genes: SPN034156_12060

13. Carbamoyl-phosphate:L-ornithine carbamoyltransferase, EC 2.1.3.3
   H(+) + L-citrulline zwitterion + phosphate ⇌ L-ornithinium(1+) + carbamoyl phosphate(2-)  (intracellular)
   Genes: SPN034156_09760

14. ATP:carbamate phosphotransferase, EC 2.7.2.2
   2 H(+) + carbamoyl phosphate(2-) + ADP ⇌ CO(2) + NH4(+) + ATP  (intracellular)
   Genes: SPN034156_09770

15. N-Carbamoylputrescine amidohydrolase, EC 3.5.1.53
   2 H(+) + N-carbamoylputrescinium(1+) + H2O ⇌ putrescine + CO(2) + NH4(+)  (intracellular)
   Genes: SPN034156_18750

16. carboxyspermidine carboxy-lyase (spermidine-forming), EC 4.1.1.-, 4.1.1.96
   H(+) + carboxyspermidine ⇌ spermidine(3+) + CO(2)  (intracellular)
   Genes: SPN034156_18730

17. carboxynorspermidine carboxy-lyase (norspermidine-forming), EC 4.1.1.-, 4.1.1.96
   H(+) + carboxynorspermidine ⇌ CO(2) + bis(3-azaniumylpropyl)azanium  (intracellular)
   Genes: SPN034156_18730

18. Carbon-dioxide:ammonia ligase (ADP-forming,carbamate-phosphorylating), EC 6.3.4.16
   3 H(+) + carbamoyl phosphate(2-) + 2 ADP + phosphate ⇌ CO(2) + NH4(+) + H2O + 2 ATP  (intracellular)
   Genes: SPN034156_09770

19. Agmatine iminohydrolase, EC 3.5.3.12
   H2O + agmatinium(2+) ⇌ N-carbamoylputrescinium(1+) + NH4(+)  (intracellular)
   Genes: SPN034156_18740

20. L-Arginine iminohydrolase, EC 3.5.3.15, 3.5.3.6
   H2O + L-argininium(1+) ⇌ NH4(+) + L-citrulline zwitterion  (intracellular)
   Genes: SPN034156_09750

21. L-Glutamine amidohydrolase, EC 1.4.1.13, 1.4.7.1, 3.5.1.2, 3.5.1.38, 4.3.3.6, 6.3.5.4, 6.3.5.5
   H2O + L-glutamine zwitterion ⇌ NH4(+) + L-glutamate  (intracellular)
   Genes: SPN034156_15230

22. ATP:L-glutamate 5-phosphotransferase, EC 2.7.2.11
   ATP + L-glutamate ⇌ L-gamma-glutamyl phosphate(2-) + ADP  (intracellular)
   Genes: SPN034156_18820

23. S-adenosylmethioninamine:putrescine 3-aminopropyltransferase, EC 2.5.1.16
   H(+) + spermidine(3+) + 5'-S-methyl-5'-thioadenosine ⇌ putrescine + S-adenosylmethioninaminium  (intracellular)
   Genes: SPN034156_18710

24. S-adenosylmethioninamine:spermidine 3-aminopropyltransferase, EC 2.5.1.16, 2.5.1.22
   H(+) + 5'-S-methyl-5'-thioadenosine + spermine(4+) ⇌ spermidine(3+) + S-adenosylmethioninaminium  (intracellular)
   Genes: SPN034156_18710

25. L-proline:(acceptor) oxidoreductase, EC 1.5.99.8
   H(+) + AH2 + (S)-1-pyrroline-5-carboxylate ⇌ L-proline + an oxidized electron acceptor  (intracellular)
   Genes: SPN034156_18840

26. D-4-Hydroxy-2-oxoglutarate glyoxylate-lyase, EC 4.1.1.3, 4.1.2.14, 4.1.3.16
   pyruvate + glyoxylate ⇌ D-4-hydroxy-2-oxoglutarate  (intracellular)
   Genes: SPN034156_13840